One subsystem of OptFlux repository model iLB1027_lipid, a genome-scale metabolic model of an organism that the file does not name: 603 reactions and 24 genes (part 1 of 5).
The model file names no subsystems; reactions are grouped by the subsystem or pathway that their identifiers have in BiGG, VMH, KEGG or MetaCyc, so a group may be only a fragment of its pathway.

1. 2-lysophosphatidylethanolamine O-acyl transferase (18:0/20:4(5Z,8Z,11Z,14Z))
   (5Z,8Z,11Z,14Z)-eicosatetraenoyl-CoA + 1-18:0-2-lysophosphatidylethanolamine -> Phosphatidylethanolamine(18:0/20:4(5Z,8Z,11Z,14Z)) + CoA  (cytoplasm)
   Genes: G_306112

2. 2-lysophosphatidylethanolamine O-acyl transferase (16:0/20:5(5Z,8Z,11Z,14Z,17Z))
   1-16:0-2-lysophosphatidylethanolamine + (5Z,8Z,11Z,14Z,17Z)-eicosapentaenoyl-CoA -> Phosphatidylethanolamine(16:0/20:5(5Z,8Z,11Z,14Z,17Z)) + CoA  (cytoplasm)
   Genes: G_306112

3. 2-lysophosphatidylcholine O-acyl transferase (16:0/18:1(9Z))
   (9Z)-octadecenoyl-CoA + 1-16:0-2-lysophosphatidylcholine -> Phosphatidylcholine(16:0/18:1(9Z)) + CoA  (cytoplasm)
   Genes: G_306112

4. 2-lysophosphatidylcholine O-acyl transferase (18:1(9Z)/18:3(9Z,12Z,15Z))
   (9Z,12Z,15Z)-octadecatrienoyl-CoA + 1-18:1(9Z)-2-lysophosphatidylcholine -> CoA + Phosphatidylcholine(18:1(9Z)/18:3(9Z,12Z,15Z))  (cytoplasm)
   Genes: G_306112

5. Phosphatidylglycerol phosphate synthetase (18:1(9Z)/16:0) chloroplast
   Glycerol 3-phosphate + CDP-1,2-diacyl-sn-glycerol(18:1(9Z)/16:0) -> CMP + H+ + Phosphatidylglycerophosphate(18:1(9Z)/16:0)  (chloroplast)
   Genes: G_302837

6. Phosphatidylglycerol phosphate phosphatase (18:1(9Z)/16:0) chloroplast
   H2O + Phosphatidylglycerophosphate(18:1(9Z)/16:0) -> Phosphatidylglycerol(18:1(9Z)/16:0) + Phosphate  (chloroplast)

7. Phosphatidylglycerol sn-2 palmitoyl delta 3 desaturase (18:1(9Z)/16:1(3E)) chloroplast
   Phosphatidylglycerol(18:1(9Z)/16:0) + 2 H+ + 2 Ferredoxin (reduced) [2Fe-2S] + Oxygen -> 2 H2O + 2 Ferredoxin (oxidized) [2Fe-2S] + Phosphatidylglycerol(18:1(9Z)/16:1(3E))  (chloroplast)
   Genes: G_301225

8. Phosphatidylglycerol phosphate synthetase (16:1(9Z)/16:0) chloroplast
   Glycerol 3-phosphate + CDP-1,2-diacyl-sn-glycerol(16:1(9Z)/16:0) -> Phosphatidylglycerophosphate(16:1(9Z)/16:0) + CMP + H+  (chloroplast)
   Genes: G_302837

9. Phosphatidylglycerol phosphate phosphatase (16:1(9Z)/16:0) chloroplast
   Phosphatidylglycerophosphate(16:1(9Z)/16:0) + H2O -> Phosphatidylglycerol(16:1(9Z)/16:0) + Phosphate  (chloroplast)

10. Phosphatidylglycerol sn-2 palmitoyl delta 3 desaturase (16:1(9Z)/16:1(3E)) chloroplast
   2 H+ + 2 Ferredoxin (reduced) [2Fe-2S] + Phosphatidylglycerol(16:1(9Z)/16:0) + Oxygen -> Phosphatidylglycerol(16:1(9Z)/16:1(3E)) + 2 H2O + 2 Ferredoxin (oxidized) [2Fe-2S]  (chloroplast)
   Genes: G_301225

11. phosphoethanolamine N-methyl transferase
   Ethanolamine phosphate + S-Adenosyl-L-methionine <-> H+ + S-Adenosyl-L-homocysteine + N-Methylethanolamine phosphate  (cytoplasm)
   Genes: G_305014

12. phosphoethanolamine N-dimethyl transferase
   N-Methylethanolamine phosphate + S-Adenosyl-L-methionine <-> H+ + S-Adenosyl-L-homocysteine + Phosphodimethylethanolamine  (cytoplasm)
   Genes: G_305014

13. phosphoethanolamine N-trimethyl transferase
   Phosphodimethylethanolamine + S-Adenosyl-L-methionine <-> H+ + S-Adenosyl-L-homocysteine + Choline phosphate  (cytoplasm)
   Genes: G_305014

14. 2-lysophosphatidylcholine O-acyl transferase (16:0/22:6(4Z,7Z,10Z,13Z,16Z,19Z))
   1-16:0-2-lysophosphatidylcholine + (4Z,7Z,10Z,13Z,16Z,19Z)-docosahexaenoyl-CoA -> Phosphatidylcholine(16:0/22:6(4Z,7Z,10Z,13Z,16Z,19Z)) + CoA  (cytoplasm)
   Genes: G_306112

15. CDP-ethanolamine: diacylglycerol ethanolamine phosphotransferase (14:0/14:0)
   CDP-ethanolamine + 1,2-Diacyl-sn-glycerol(14:0/14:0) -> CMP + H+ + Phosphatidylethanolamine(14:0/14:0)  (cytoplasm)
   Genes: G_302316 or G_303599

16. 2-lysophosphatidylethanolamine O-acyl transferase (16:1(9Z)/16:0)
   Palmitoyl-CoA (C16:0) + 1-16:1(9Z)-2-lysophosphatidylethanolamine -> CoA + Phosphatidylethanolamine(16:1(9Z)/16:0)  (cytoplasm)
   Genes: G_306112

17. 2-lysophosphatidylcholine O-acyl transferase (16:0/18:3(9Z,12Z,15Z))
   (9Z,12Z,15Z)-octadecatrienoyl-CoA + 1-16:0-2-lysophosphatidylcholine -> Phosphatidylcholine(16:0/18:3(9Z,12Z,15Z)) + CoA  (cytoplasm)
   Genes: G_306112

18. 2-lysophosphatidylethanolamine O-acyl transferase (18:2(9Z,12Z)/20:5(5Z,8Z,11Z,14Z,17Z))
   1-18:2(9Z,12Z)-2-lysophosphatidylethanolamine + (5Z,8Z,11Z,14Z,17Z)-eicosapentaenoyl-CoA -> Phosphatidylethanolamine(18:2(9Z,12Z)/20:5(5Z,8Z,11Z,14Z,17Z)) + CoA  (cytoplasm)
   Genes: G_306112

19. glycerol-3-phosphate dehydrogenase (NAD)
   Ubiquinone-9 + Glycerol 3-phosphate <-> Dihydroxyacetone phosphate + Ubiquinol-9  (mitochondrion)
   Genes: G_304608

20. 2-lysophosphatidylethanolamine O-acyl transferase (22:6(4Z,7Z,10Z,13Z,16Z,19Z)/20:4(5Z,8Z,11Z,14Z))
   1-22:6(4Z,7Z,10Z,13Z,16Z,19Z)-2-lysophosphatidylethanolamine + (5Z,8Z,11Z,14Z)-eicosatetraenoyl-CoA -> Phosphatidylethanolamine(22:6(4Z,7Z,10Z,13Z,16Z,19Z)/20:4(5Z,8Z,11Z,14Z)) + CoA  (cytoplasm)
   Genes: G_306112

21. 2-lysophosphatidylcholine O-acyl transferase (16:1(9Z)/22:6(4Z,7Z,10Z,13Z,16Z,19Z))
   (4Z,7Z,10Z,13Z,16Z,19Z)-docosahexaenoyl-CoA + 1-16:1(9Z)-2-lysophosphatidylcholine -> CoA + Phosphatidylcholine(16:1(9Z)/22:6(4Z,7Z,10Z,13Z,16Z,19Z))  (cytoplasm)
   Genes: G_306112

22. 2-lysophosphatidylethanolamine O-acyl transferase (20:5(5Z,8Z,11Z,14Z,17Z)/18:1(9Z))
   1-20:5(5Z,8Z,11Z,14Z,17Z)-2-lysophosphatidylethanolamine + (9Z)-octadecenoyl-CoA -> Phosphatidylethanolamine(20:5(5Z,8Z,11Z,14Z,17Z)/18:1(9Z)) + CoA  (cytoplasm)
   Genes: G_306112

23. CDP-ethanolamine: diacylglycerol ethanolamine phosphotransferase (18:1(9Z)/18:1(9Z))
   1,2-Diacyl-sn-glycerol(18:1(9Z)/18:1(9Z)) + CDP-ethanolamine -> CMP + Phosphatidylethanolamine(18:1(9Z)/18:1(9Z)) + H+  (cytoplasm)
   Genes: G_302316 or G_303599

24. 2-lysophosphatidylethanolamine O-acyl transferase (16:0/18:2(9Z,12Z))
   1-16:0-2-lysophosphatidylethanolamine + (9Z,12Z)-octadecadienoyl-CoA -> Phosphatidylethanolamine(16:0/18:2(9Z,12Z)) + CoA  (cytoplasm)
   Genes: G_306112

25. CDP-ethanolamine: diacylglycerol ethanolamine phosphotransferase (18:2(9Z,12Z)/18:2(9Z,12Z))
   1,2-Diacyl-sn-glycerol(18:2(9Z,12Z)/18:2(9Z,12Z)) + CDP-ethanolamine -> CMP + H+ + Phosphatidylethanolamine(18:2(9Z,12Z)/18:2(9Z,12Z))  (cytoplasm)
   Genes: G_302316 or G_303599

26. CDP-ethanolamine: diacylglycerol ethanolamine phosphotransferase (16:0/18:1(9Z))
   CDP-ethanolamine + 1,2-Diacyl-sn-glycerol(16:0/18:1(9Z)) -> CMP + H+ + Phosphatidylethanolamine(16:0/18:1(9Z))  (cytoplasm)
   Genes: G_302316 or G_303599

27. 2-lysophosphatidylethanolamine O-acyl transferase (14:0/20:4(5Z,8Z,11Z,14Z))
   1-14:0-2-lysophosphatidylethanolamine + (5Z,8Z,11Z,14Z)-eicosatetraenoyl-CoA -> Phosphatidylethanolamine(14:0/20:4(5Z,8Z,11Z,14Z)) + CoA  (cytoplasm)
   Genes: G_306112

28. 2-lysophosphatidylcholine O-acyl transferase (18:2(9Z,12Z)/18:2(9Z,12Z))
   1-18:2(9Z,12Z)-2-lysophosphatidylcholine + (9Z,12Z)-octadecadienoyl-CoA -> Phosphatidylcholine(18:2(9Z,12Z)/18:2(9Z,12Z)) + CoA  (cytoplasm)
   Genes: G_306112

29. 2-lysophosphatidylcholine O-acyl transferase (20:5(5Z,8Z,11Z,14Z,17Z)/18:2(9Z,12Z))
   1-20:5(5Z,8Z,11Z,14Z,17Z)-2-lysophosphatidylcholine + (9Z,12Z)-octadecadienoyl-CoA -> Phosphatidylcholine(20:5(5Z,8Z,11Z,14Z,17Z)/18:2(9Z,12Z)) + CoA  (cytoplasm)
   Genes: G_306112

30. 2-lysophosphatidylethanolamine O-acyl transferase (22:6(4Z,7Z,10Z,13Z,16Z,19Z)/14:0)
   1-22:6(4Z,7Z,10Z,13Z,16Z,19Z)-2-lysophosphatidylethanolamine + Tetradecanoyl-CoA (C14:0) -> Phosphatidylethanolamine(22:6(4Z,7Z,10Z,13Z,16Z,19Z)/14:0) + CoA  (cytoplasm)
   Genes: G_306112

31. Phosphatidate phosphatase (16:1(9Z)/18:1(9Z))
   H2O + 1-9-hexadecenoyl-2-9-octadecenoyl-sn-glycerol-3-phosphate -> Phosphate + 1,2-Diacyl-sn-glycerol(16:1(9Z)/18:1(9Z))  (chloroplast)
   Genes: G_304892

32. 2-lysophosphatidylcholine O-acyl transferase (16:1(9Z)/14:0)
   Tetradecanoyl-CoA (C14:0) + 1-16:1(9Z)-2-lysophosphatidylcholine -> Phosphatidylcholine(16:1(9Z)/14:0) + CoA  (cytoplasm)
   Genes: G_306112

33. 2-lysophosphatidylcholine O-acyl transferase (16:0/16:0)
   Palmitoyl-CoA (C16:0) + 1-16:0-2-lysophosphatidylcholine -> Phosphatidylcholine(16:0/16:0) + CoA  (cytoplasm)
   Genes: G_306112

34. 1-Tetradecanoyl-sn-glycerol-3-phosphate O-acyltransferase (C16:0) (CoA Substrate)
   Palmitoyl-CoA (C16:0) + 1-Tetradecanoyl-sn-glycerol-3-phosphate -> 1-tetradecanoyl-2-hexadecanoyl-sn-glycerol-3-phosphate + CoA  (cytoplasm)
   Genes: G_302778 or G_302917

35. Phosphatidate phosphatase (14:0/16:0)
   H2O + 1-tetradecanoyl-2-hexadecanoyl-sn-glycerol-3-phosphate -> 1,2-Diacyl-sn-glycerol(14:0/16:0) + Phosphate  (cytoplasm)
   Genes: (G_309510 or G_302974) or G_311170

36. Diacylglycerol kinase(14:0/16:0)
   ATP + 1,2-Diacyl-sn-glycerol(14:0/16:0) -> ADP + H+ + 1-tetradecanoyl-2-hexadecanoyl-sn-glycerol-3-phosphate  (cytoplasm)
   Genes: G_306525

37. CDP-choline: diacylglycerol choline phosphotransferase (14:0/16:0)
   1,2-Diacyl-sn-glycerol(14:0/16:0) + CDP-choline -> CMP + H+ + Phosphatidylcholine(14:0/16:0)  (cytoplasm)
   Genes: G_302316 or G_303599

38. CDP-ethanolamine: diacylglycerol ethanolamine phosphotransferase (14:0/16:0)
   1,2-Diacyl-sn-glycerol(14:0/16:0) + CDP-ethanolamine -> CMP + H+ + Phosphatidylethanolamine(14:0/16:0)  (cytoplasm)
   Genes: G_302316 or G_303599

39. 1-Hexadecanoyl-sn-glycerol-3-phosphate O-acyltransferase (C20:5(5Z,8Z,11Z,14Z,17Z)) (CoA Substrate)
   1-Hexadecanoyl-sn-glycerol-3-phosphate + (5Z,8Z,11Z,14Z,17Z)-eicosapentaenoyl-CoA -> 1-hexadecanoyl-2-5,8,11,14,17-eicosapentaenoyl-sn-glycerol-3-phosphate + CoA  (cytoplasm)
   Genes: G_302778 or G_302917

40. Phosphatidate phosphatase (16:0/20:5(5Z,8Z,11Z,14Z,17Z))
   1-hexadecanoyl-2-5,8,11,14,17-eicosapentaenoyl-sn-glycerol-3-phosphate + H2O -> 1,2-Diacyl-sn-glycerol(16:0/20:5(5Z,8Z,11Z,14Z,17Z)) + Phosphate  (cytoplasm)
   Genes: (G_309510 or G_302974) or G_311170

41. CDP-ethanolamine: diacylglycerol ethanolamine phosphotransferase (16:0/20:5(5Z,8Z,11Z,14Z,17Z))
   1,2-Diacyl-sn-glycerol(16:0/20:5(5Z,8Z,11Z,14Z,17Z)) + CDP-ethanolamine -> CMP + H+ + Phosphatidylethanolamine(16:0/20:5(5Z,8Z,11Z,14Z,17Z))  (cytoplasm)
   Genes: G_302316 or G_303599

42. CDP-choline: diacylglycerol choline phosphotransferase (16:0/20:5(5Z,8Z,11Z,14Z,17Z))
   1,2-Diacyl-sn-glycerol(16:0/20:5(5Z,8Z,11Z,14Z,17Z)) + CDP-choline -> CMP + H+ + Phosphatidylcholine(16:0/20:5(5Z,8Z,11Z,14Z,17Z))  (cytoplasm)
   Genes: G_302316 or G_303599

43. Diacylglycerol kinase(16:0/20:5(5Z,8Z,11Z,14Z,17Z))
   1,2-Diacyl-sn-glycerol(16:0/20:5(5Z,8Z,11Z,14Z,17Z)) + ATP -> ADP + H+ + 1-hexadecanoyl-2-5,8,11,14,17-eicosapentaenoyl-sn-glycerol-3-phosphate  (cytoplasm)
   Genes: G_306525

44. CDP-diacylglycerol synthase(16:0/20:5(5Z,8Z,11Z,14Z,17Z))
   H+ + 1-hexadecanoyl-2-5,8,11,14,17-eicosapentaenoyl-sn-glycerol-3-phosphate + CTP -> Diphosphate + CDP-1,2-diacyl-sn-glycerol(16:0/20:5(5Z,8Z,11Z,14Z,17Z))  (cytoplasm)
   Genes: G_302094 or G_302363

45. CDP-diacylglycerol: myo-inositol 3-phosphatidyl transferase (16:0/20:5(5Z,8Z,11Z,14Z,17Z))
   CDP-1,2-diacyl-sn-glycerol(16:0/20:5(5Z,8Z,11Z,14Z,17Z)) + myo-Inositol -> CMP + H+ + phosphatidylinositol(16:0/20:5(5Z,8Z,11Z,14Z,17Z))  (cytoplasm)
   Genes: G_300838

46. 2-lysophosphatidylcholine O-acyl transferase (16:1(9Z)/18:1(9Z))
   (9Z)-octadecenoyl-CoA + 1-16:1(9Z)-2-lysophosphatidylcholine -> Phosphatidylcholine(16:1(9Z)/18:1(9Z)) + CoA  (cytoplasm)
   Genes: G_306112

47. 1-Octadecanoyl-sn-glycerol-3-phosphate O-acyltransferase (C14:0) (CoA Substrate)
   1-Octadecanoyl-sn-glycerol-3-phosphate + Tetradecanoyl-CoA (C14:0) -> CoA + 1-octadecanoyl-2-tetradecanoyl-sn-glycerol-3-phosphate  (cytoplasm)
   Genes: G_302778 or G_302917

48. Phosphatidate phosphatase (18:0/14:0)
   H2O + 1-octadecanoyl-2-tetradecanoyl-sn-glycerol-3-phosphate -> Phosphate + 1,2-Diacyl-sn-glycerol(18:0/14:0)  (cytoplasm)
   Genes: (G_309510 or G_302974) or G_311170

49. Diacylglycerol kinase(18:0/14:0)
   ATP + 1,2-Diacyl-sn-glycerol(18:0/14:0) -> ADP + H+ + 1-octadecanoyl-2-tetradecanoyl-sn-glycerol-3-phosphate  (cytoplasm)
   Genes: G_306525

50. CDP-ethanolamine: diacylglycerol ethanolamine phosphotransferase (18:0/14:0)
   1,2-Diacyl-sn-glycerol(18:0/14:0) + CDP-ethanolamine -> CMP + H+ + Phosphatidylethanolamine(18:0/14:0)  (cytoplasm)
   Genes: G_302316 or G_303599

51. CDP-choline: diacylglycerol choline phosphotransferase (18:0/14:0)
   1,2-Diacyl-sn-glycerol(18:0/14:0) + CDP-choline -> CMP + Phosphatidylcholine(18:0/14:0) + H+  (cytoplasm)
   Genes: G_302316 or G_303599

52. Lysophosphatidylcholine hydrolase (14:0)
   1-14:0-2-lysophosphatidylcholine + H2O -> H+ + sn-Glycero-3-phosphocholine + Tetradecanoate (C14:0)  (cytoplasm)
   Genes: G_301571 or G_310597

53. 2-lysophosphatidylethanolamine O-acyl transferase (18:1(9Z)/20:4(5Z,8Z,11Z,14Z))
   1-18:1(9Z)-2-lysophosphatidylethanolamine + (5Z,8Z,11Z,14Z)-eicosatetraenoyl-CoA -> Phosphatidylethanolamine(18:1(9Z)/20:4(5Z,8Z,11Z,14Z)) + CoA  (cytoplasm)
   Genes: G_306112

54. CDP-choline: diacylglycerol choline phosphotransferase (16:0/18:1(9Z))
   1,2-Diacyl-sn-glycerol(16:0/18:1(9Z)) + CDP-choline -> CMP + H+ + Phosphatidylcholine(16:0/18:1(9Z))  (cytoplasm)
   Genes: G_302316 or G_303599

55. 2-lysophosphatidylethanolamine O-acyl transferase (16:1(9Z)/18:0)
   Octadecanoyl-CoA + 1-16:1(9Z)-2-lysophosphatidylethanolamine -> Phosphatidylethanolamine(16:1(9Z)/18:0) + CoA  (cytoplasm)
   Genes: G_306112

56. 2-lysophosphatidylethanolamine O-acyl transferase (22:6(4Z,7Z,10Z,13Z,16Z,19Z)/20:5(5Z,8Z,11Z,14Z,17Z))
   1-22:6(4Z,7Z,10Z,13Z,16Z,19Z)-2-lysophosphatidylethanolamine + (5Z,8Z,11Z,14Z,17Z)-eicosapentaenoyl-CoA -> Phosphatidylethanolamine(22:6(4Z,7Z,10Z,13Z,16Z,19Z)/20:5(5Z,8Z,11Z,14Z,17Z)) + CoA  (cytoplasm)
   Genes: G_306112

57. 2-lysophosphatidylcholine O-acyl transferase (18:1(9Z)/18:3(6Z,9Z,12Z))
   (6Z,9Z,12Z)-octadecatrienoyl-CoA + 1-18:1(9Z)-2-lysophosphatidylcholine -> Phosphatidylcholine(18:1(9Z)/18:3(6Z,9Z,12Z)) + CoA  (cytoplasm)
   Genes: G_306112

58. 2-lysophosphatidylcholine O-acyl transferase (14:0/18:0)
   Octadecanoyl-CoA + 1-14:0-2-lysophosphatidylcholine -> CoA + Phosphatidylcholine(14:0/18:0)  (cytoplasm)
   Genes: G_306112

59. Lysophosphatidylethanolamine hydrolase (16:0)
   1-16:0-2-lysophosphatidylethanolamine + H2O -> Hexadecanoate (C16:0) + H+ + sn-Glycero-3-phosphoethanolamine  (cytoplasm)
   Genes: G_301571 or G_310597

60. 2-lysophosphatidylethanolamine O-acyl transferase (16:1(9Z)/18:3(9Z,12Z,15Z))
   (9Z,12Z,15Z)-octadecatrienoyl-CoA + 1-16:1(9Z)-2-lysophosphatidylethanolamine -> Phosphatidylethanolamine(16:1(9Z)/18:3(9Z,12Z,15Z)) + CoA  (cytoplasm)
   Genes: G_306112

61. 2-lysophosphatidylethanolamine O-acyl transferase (22:6(4Z,7Z,10Z,13Z,16Z,19Z)/18:0)
   Octadecanoyl-CoA + 1-22:6(4Z,7Z,10Z,13Z,16Z,19Z)-2-lysophosphatidylethanolamine -> Phosphatidylethanolamine(22:6(4Z,7Z,10Z,13Z,16Z,19Z)/18:0) + CoA  (cytoplasm)
   Genes: G_306112

62. 2-lysophosphatidylcholine O-acyl transferase (22:6(4Z,7Z,10Z,13Z,16Z,19Z)/18:3(6Z,9Z,12Z))
   1-22:6(4Z,7Z,10Z,13Z,16Z,19Z)-2-lysophosphatidylcholine + (6Z,9Z,12Z)-octadecatrienoyl-CoA -> CoA + Phosphatidylcholine(22:6(4Z,7Z,10Z,13Z,16Z,19Z)/18:3(6Z,9Z,12Z))  (cytoplasm)
   Genes: G_306112

63. 2-lysophosphatidylethanolamine O-acyl transferase (20:5(5Z,8Z,11Z,14Z,17Z)/18:2(9Z,12Z))
   1-20:5(5Z,8Z,11Z,14Z,17Z)-2-lysophosphatidylethanolamine + (9Z,12Z)-octadecadienoyl-CoA -> Phosphatidylethanolamine(20:5(5Z,8Z,11Z,14Z,17Z)/18:2(9Z,12Z)) + CoA  (cytoplasm)
   Genes: G_306112

64. 2-lysophosphatidylethanolamine O-acyl transferase (20:5(5Z,8Z,11Z,14Z,17Z)/16:1(9Z))
   1-20:5(5Z,8Z,11Z,14Z,17Z)-2-lysophosphatidylethanolamine + (9Z)-hexadecenoyl-CoA -> Phosphatidylethanolamine(20:5(5Z,8Z,11Z,14Z,17Z)/16:1(9Z)) + CoA  (cytoplasm)
   Genes: G_306112

65. CDP-ethanolamine: diacylglycerol ethanolamine phosphotransferase (16:0/16:0)
   CDP-ethanolamine + 1,2-Diacyl-sn-glycerol(16:0/16:0) -> CMP + H+ + Phosphatidylethanolamine(16:0/16:0)  (cytoplasm)
   Genes: G_302316 or G_303599

66. CDP-ethanolamine: diacylglycerol ethanolamine phosphotransferase (18:0/18:0)
   CDP-ethanolamine + 1,2-Diacyl-sn-glycerol(18:0/18:0) -> CMP + H+ + Phosphatidylethanolamine(18:0/18:0)  (cytoplasm)
   Genes: G_302316 or G_303599

67. 1-Octadecanoyl-sn-glycerol-3-phosphate O-acyltransferase (C16:1(9Z)) (CoA Substrate)
   (9Z)-hexadecenoyl-CoA + 1-Octadecanoyl-sn-glycerol-3-phosphate -> 1-octadecanoyl-2-9-hexadecenoyl-sn-glycerol-3-phosphate + CoA  (cytoplasm)
   Genes: G_302778 or G_302917

68. Phosphatidate phosphatase (18:0/16:1(9Z))
   1-octadecanoyl-2-9-hexadecenoyl-sn-glycerol-3-phosphate + H2O -> 1,2-Diacyl-sn-glycerol(18:0/16:1(9Z)) + Phosphate  (cytoplasm)
   Genes: (G_309510 or G_302974) or G_311170

69. Diacylglycerol kinase(18:0/16:1(9Z))
   ATP + 1,2-Diacyl-sn-glycerol(18:0/16:1(9Z)) -> ADP + H+ + 1-octadecanoyl-2-9-hexadecenoyl-sn-glycerol-3-phosphate  (cytoplasm)
   Genes: G_306525

70. CDP-ethanolamine: diacylglycerol ethanolamine phosphotransferase (18:0/16:1(9Z))
   1,2-Diacyl-sn-glycerol(18:0/16:1(9Z)) + CDP-ethanolamine -> CMP + H+ + Phosphatidylethanolamine(18:0/16:1(9Z))  (cytoplasm)
   Genes: G_302316 or G_303599

71. CDP-choline: diacylglycerol choline phosphotransferase (18:0/16:1(9Z))
   1,2-Diacyl-sn-glycerol(18:0/16:1(9Z)) + CDP-choline -> CMP + H+ + Phosphatidylcholine(18:0/16:1(9Z))  (cytoplasm)
   Genes: G_302316 or G_303599

72. 2-lysophosphatidylethanolamine O-acyl transferase (20:5(5Z,8Z,11Z,14Z,17Z)/18:3(6Z,9Z,12Z))
   1-20:5(5Z,8Z,11Z,14Z,17Z)-2-lysophosphatidylethanolamine + (6Z,9Z,12Z)-octadecatrienoyl-CoA -> CoA + Phosphatidylethanolamine(20:5(5Z,8Z,11Z,14Z,17Z)/18:3(6Z,9Z,12Z))  (cytoplasm)
   Genes: G_306112

73. 1-Tetradecanoyl-sn-glycerol-3-phosphate O-acyltransferase (C14:0) (CoA Substrate)
   1-Tetradecanoyl-sn-glycerol-3-phosphate + Tetradecanoyl-CoA (C14:0) -> 1-tetradecanoyl-2-tetradecanoyl-sn-glycerol-3-phosphate + CoA  (cytoplasm)
   Genes: G_302778 or G_302917

74. CDP-choline: diacylglycerol choline phosphotransferase (16:0/16:0)
   CDP-choline + 1,2-Diacyl-sn-glycerol(16:0/16:0) -> CMP + H+ + Phosphatidylcholine(16:0/16:0)  (cytoplasm)
   Genes: G_302316 or G_303599

75. 2-lysophosphatidylcholine O-acyl transferase (22:6(4Z,7Z,10Z,13Z,16Z,19Z)/16:1(9Z))
   1-22:6(4Z,7Z,10Z,13Z,16Z,19Z)-2-lysophosphatidylcholine + (9Z)-hexadecenoyl-CoA -> CoA + Phosphatidylcholine(22:6(4Z,7Z,10Z,13Z,16Z,19Z)/16:1(9Z))  (cytoplasm)
   Genes: G_306112

76. 2-lysophosphatidylethanolamine O-acyl transferase (14:0/18:0)
   Octadecanoyl-CoA + 1-14:0-2-lysophosphatidylethanolamine -> Phosphatidylethanolamine(14:0/18:0) + CoA  (cytoplasm)
   Genes: G_306112

77. Lysophosphatidylcholine hydrolase (18:2(9Z,12Z))
   1-18:2(9Z,12Z)-2-lysophosphatidylcholine + H2O -> H+ + (9Z,12Z)-octadecadienoate + sn-Glycero-3-phosphocholine  (cytoplasm)
   Genes: G_301571 or G_310597

78. 2-lysophosphatidylcholine O-acyl transferase (18:1(9Z)/20:4(5Z,8Z,11Z,14Z))
   (5Z,8Z,11Z,14Z)-eicosatetraenoyl-CoA + 1-18:1(9Z)-2-lysophosphatidylcholine -> CoA + Phosphatidylcholine(18:1(9Z)/20:4(5Z,8Z,11Z,14Z))  (cytoplasm)
   Genes: G_306112

79. 1-Hexadecanoyl-sn-glycerol-3-phosphate O-acyltransferase (C22:6(4Z,7Z,10Z,13Z,16Z,19Z)) (CoA Substrate)
   1-Hexadecanoyl-sn-glycerol-3-phosphate + (4Z,7Z,10Z,13Z,16Z,19Z)-docosahexaenoyl-CoA -> 1-hexadecanoyl-2-4,7,10,13,16,19-docosahexaenoyl-sn-glycerol-3-phosphate + CoA  (cytoplasm)
   Genes: G_302778 or G_302917

80. Phosphatidate phosphatase (16:0/22:6(4Z,7Z,10Z,13Z,16Z,19Z))
   1-hexadecanoyl-2-4,7,10,13,16,19-docosahexaenoyl-sn-glycerol-3-phosphate + H2O -> Phosphate + 1,2-Diacyl-sn-glycerol(16:0/22:6(4Z,7Z,10Z,13Z,16Z,19Z))  (cytoplasm)
   Genes: (G_309510 or G_302974) or G_311170

81. CDP-ethanolamine: diacylglycerol ethanolamine phosphotransferase (16:0/22:6(4Z,7Z,10Z,13Z,16Z,19Z))
   CDP-ethanolamine + 1,2-Diacyl-sn-glycerol(16:0/22:6(4Z,7Z,10Z,13Z,16Z,19Z)) -> Phosphatidylethanolamine(16:0/22:6(4Z,7Z,10Z,13Z,16Z,19Z)) + CMP + H+  (cytoplasm)
   Genes: G_302316 or G_303599

82. CDP-choline: diacylglycerol choline phosphotransferase (16:0/22:6(4Z,7Z,10Z,13Z,16Z,19Z))
   CDP-choline + 1,2-Diacyl-sn-glycerol(16:0/22:6(4Z,7Z,10Z,13Z,16Z,19Z)) -> CMP + Phosphatidylcholine(16:0/22:6(4Z,7Z,10Z,13Z,16Z,19Z)) + H+  (cytoplasm)
   Genes: G_302316 or G_303599

83. Diacylglycerol kinase(16:0/22:6(4Z,7Z,10Z,13Z,16Z,19Z))
   ATP + 1,2-Diacyl-sn-glycerol(16:0/22:6(4Z,7Z,10Z,13Z,16Z,19Z)) -> ADP + 1-hexadecanoyl-2-4,7,10,13,16,19-docosahexaenoyl-sn-glycerol-3-phosphate + H+  (cytoplasm)
   Genes: G_306525

84. 1-Octadecanoyl-sn-glycerol-3-phosphate O-acyltransferase (C18:1(9Z)) (CoA Substrate)
   (9Z)-octadecenoyl-CoA + 1-Octadecanoyl-sn-glycerol-3-phosphate -> 1-octadecanoyl-2-9-octadecenoyl-sn-glycerol-3-phosphate + CoA  (cytoplasm)
   Genes: G_302778 or G_302917

85. 2-lysophosphatidylcholine O-acyl transferase (16:0/20:4(5Z,8Z,11Z,14Z))
   1-16:0-2-lysophosphatidylcholine + (5Z,8Z,11Z,14Z)-eicosatetraenoyl-CoA -> Phosphatidylcholine(16:0/20:4(5Z,8Z,11Z,14Z)) + CoA  (cytoplasm)
   Genes: G_306112

86. 1-Tetradecanoyl-sn-glycerol-3-phosphate O-acyltransferase (C20:5(5Z,8Z,11Z,14Z,17Z)) (CoA Substrate)
   1-Tetradecanoyl-sn-glycerol-3-phosphate + (5Z,8Z,11Z,14Z,17Z)-eicosapentaenoyl-CoA -> 1-tetradecanoyl-2-5,8,11,14,17-eicosapentaenoyl-sn-glycerol-3-phosphate + CoA  (cytoplasm)
   Genes: G_302778 or G_302917

87. Phosphatidate phosphatase (14:0/20:5(5Z,8Z,11Z,14Z,17Z))
   1-tetradecanoyl-2-5,8,11,14,17-eicosapentaenoyl-sn-glycerol-3-phosphate + H2O -> 1,2-Diacyl-sn-glycerol(14:0/20:5(5Z,8Z,11Z,14Z,17Z)) + Phosphate  (cytoplasm)
   Genes: (G_309510 or G_302974) or G_311170

88. CDP-ethanolamine: diacylglycerol ethanolamine phosphotransferase (14:0/20:5(5Z,8Z,11Z,14Z,17Z))
   1,2-Diacyl-sn-glycerol(14:0/20:5(5Z,8Z,11Z,14Z,17Z)) + CDP-ethanolamine -> CMP + H+ + Phosphatidylethanolamine(14:0/20:5(5Z,8Z,11Z,14Z,17Z))  (cytoplasm)
   Genes: G_302316 or G_303599

89. CDP-choline: diacylglycerol choline phosphotransferase (14:0/20:5(5Z,8Z,11Z,14Z,17Z))
   1,2-Diacyl-sn-glycerol(14:0/20:5(5Z,8Z,11Z,14Z,17Z)) + CDP-choline -> CMP + H+ + Phosphatidylcholine(14:0/20:5(5Z,8Z,11Z,14Z,17Z))  (cytoplasm)
   Genes: G_302316 or G_303599

90. Diacylglycerol kinase(14:0/20:5(5Z,8Z,11Z,14Z,17Z))
   ATP + 1,2-Diacyl-sn-glycerol(14:0/20:5(5Z,8Z,11Z,14Z,17Z)) -> ADP + H+ + 1-tetradecanoyl-2-5,8,11,14,17-eicosapentaenoyl-sn-glycerol-3-phosphate  (cytoplasm)
   Genes: G_306525

91. 2-lysophosphatidylethanolamine O-acyl transferase (18:0/16:1(9Z))
   (9Z)-hexadecenoyl-CoA + 1-18:0-2-lysophosphatidylethanolamine -> Phosphatidylethanolamine(18:0/16:1(9Z)) + CoA  (cytoplasm)
   Genes: G_306112

92. 2-lysophosphatidylethanolamine O-acyl transferase (14:0/22:6(4Z,7Z,10Z,13Z,16Z,19Z))
   1-14:0-2-lysophosphatidylethanolamine + (4Z,7Z,10Z,13Z,16Z,19Z)-docosahexaenoyl-CoA -> CoA + Phosphatidylethanolamine(14:0/22:6(4Z,7Z,10Z,13Z,16Z,19Z))  (cytoplasm)
   Genes: G_306112

93. 2-lysophosphatidylcholine O-acyl transferase (18:2(9Z,12Z)/14:0)
   1-18:2(9Z,12Z)-2-lysophosphatidylcholine + Tetradecanoyl-CoA (C14:0) -> CoA + Phosphatidylcholine(18:2(9Z,12Z)/14:0)  (cytoplasm)
   Genes: G_306112

94. 2-lysophosphatidylcholine O-acyl transferase (20:5(5Z,8Z,11Z,14Z,17Z)/20:4(5Z,8Z,11Z,14Z))
   1-20:5(5Z,8Z,11Z,14Z,17Z)-2-lysophosphatidylcholine + (5Z,8Z,11Z,14Z)-eicosatetraenoyl-CoA -> Phosphatidylcholine(20:5(5Z,8Z,11Z,14Z,17Z)/20:4(5Z,8Z,11Z,14Z)) + CoA  (cytoplasm)
   Genes: G_306112

95. Lysophosphatidylethanolamine hydrolase (18:2(9Z,12Z))
   1-18:2(9Z,12Z)-2-lysophosphatidylethanolamine + H2O -> H+ + (9Z,12Z)-octadecadienoate + sn-Glycero-3-phosphoethanolamine  (cytoplasm)
   Genes: G_301571 or G_310597

96. glycerol-3-phosphate: acyl-coa acyltransferase C18:2(9Z,12Z)
   Glycerol 3-phosphate + (9Z,12Z)-octadecadienoyl-CoA -> 1-octadec-9-12-dienoyl-sn-glycerol 3-phosphate + CoA  (cytoplasm)
   Genes: G_300348

97. 1-(9Z,12Z)-octadecadienoyl-sn-glycerol-3-phosphate O-acyltransferase (18:2(9Z,12Z)) (CoA Substrate)
   1-octadec-9-12-dienoyl-sn-glycerol 3-phosphate + (9Z,12Z)-octadecadienoyl-CoA -> 1-9,12-octadecadienoyl-2-9,12-octadecadienoyl-sn-glycerol-3-phosphate + CoA  (cytoplasm)
   Genes: G_302778 or G_302917

98. CDP-diacylglycerol synthase(18:2(9Z,12Z)/18:2(9Z,12Z))
   H+ + 1-9,12-octadecadienoyl-2-9,12-octadecadienoyl-sn-glycerol-3-phosphate + CTP -> Diphosphate + CDP-1,2-diacyl-sn-glycerol(18:2(9Z,12Z)/18:2(9Z,12Z))  (cytoplasm)
   Genes: G_302094 or G_302363

99. CDP-diacylglycerol: myo-inositol 3-phosphatidyl transferase (18:2(9Z,12Z)/18:2(9Z,12Z))
   myo-Inositol + CDP-1,2-diacyl-sn-glycerol(18:2(9Z,12Z)/18:2(9Z,12Z)) -> CMP + H+ + phosphatidylinositol(18:2(9Z,12Z)/18:2(9Z,12Z))  (cytoplasm)
   Genes: G_300838

100. 2-lysophosphatidylcholine O-acyl transferase (18:1(9Z)/16:0)
   Palmitoyl-CoA (C16:0) + 1-18:1(9Z)-2-lysophosphatidylcholine -> Phosphatidylcholine(18:1(9Z)/16:0) + CoA  (cytoplasm)
   Genes: G_306112

101. 1-Hexadecanoyl-sn-glycerol-3-phosphate O-acyltransferase (C16:0) (CoA Substrate)
   Palmitoyl-CoA (C16:0) + 1-Hexadecanoyl-sn-glycerol-3-phosphate -> 1-hexadecanoyl-2-hexadecanoyl-sn-glycerol-3-phosphate + CoA  (cytoplasm)
   Genes: G_302778 or G_302917

102. CDP-diacylglycerol synthase(16:0/16:0)
   H+ + 1-hexadecanoyl-2-hexadecanoyl-sn-glycerol-3-phosphate + CTP -> Diphosphate + CDP-1,2-diacyl-sn-glycerol(16:0/16:0)  (cytoplasm)
   Genes: G_302094 or G_302363

103. CDP-diacylglycerol: myo-inositol 3-phosphatidyl transferase (16:0/16:0)
   myo-Inositol + CDP-1,2-diacyl-sn-glycerol(16:0/16:0) -> CMP + H+ + phosphatidylinositol(16:0/16:0)  (cytoplasm)
   Genes: G_300838

104. 2-lysophosphatidylethanolamine O-acyl transferase (18:0/20:5(5Z,8Z,11Z,14Z,17Z))
   (5Z,8Z,11Z,14Z,17Z)-eicosapentaenoyl-CoA + 1-18:0-2-lysophosphatidylethanolamine -> Phosphatidylethanolamine(18:0/20:5(5Z,8Z,11Z,14Z,17Z)) + CoA  (cytoplasm)
   Genes: G_306112

105. 2-lysophosphatidylethanolamine O-acyl transferase (18:1(9Z)/18:1(9Z))
   1-18:1(9Z)-2-lysophosphatidylethanolamine + (9Z)-octadecenoyl-CoA -> Phosphatidylethanolamine(18:1(9Z)/18:1(9Z)) + CoA  (cytoplasm)
   Genes: G_306112

106. 2-lysophosphatidylcholine O-acyl transferase (16:1(9Z)/20:4(5Z,8Z,11Z,14Z))
   (5Z,8Z,11Z,14Z)-eicosatetraenoyl-CoA + 1-16:1(9Z)-2-lysophosphatidylcholine -> Phosphatidylcholine(16:1(9Z)/20:4(5Z,8Z,11Z,14Z)) + CoA  (cytoplasm)
   Genes: G_306112

107. 2-lysophosphatidylethanolamine O-acyl transferase (22:6(4Z,7Z,10Z,13Z,16Z,19Z)/22:6(4Z,7Z,10Z,13Z,16Z,19Z))
   1-22:6(4Z,7Z,10Z,13Z,16Z,19Z)-2-lysophosphatidylethanolamine + (4Z,7Z,10Z,13Z,16Z,19Z)-docosahexaenoyl-CoA -> Phosphatidylethanolamine(22:6(4Z,7Z,10Z,13Z,16Z,19Z)/22:6(4Z,7Z,10Z,13Z,16Z,19Z)) + CoA  (cytoplasm)
   Genes: G_306112

108. 2-lysophosphatidylcholine O-acyl transferase (20:5(5Z,8Z,11Z,14Z,17Z)/18:0)
   Octadecanoyl-CoA + 1-20:5(5Z,8Z,11Z,14Z,17Z)-2-lysophosphatidylcholine -> Phosphatidylcholine(20:5(5Z,8Z,11Z,14Z,17Z)/18:0) + CoA  (cytoplasm)
   Genes: G_306112

109. 2-lysophosphatidylcholine O-acyl transferase (22:6(4Z,7Z,10Z,13Z,16Z,19Z)/18:0)
   Octadecanoyl-CoA + 1-22:6(4Z,7Z,10Z,13Z,16Z,19Z)-2-lysophosphatidylcholine -> Phosphatidylcholine(22:6(4Z,7Z,10Z,13Z,16Z,19Z)/18:0) + CoA  (cytoplasm)
   Genes: G_306112

110. 1-Hexadecanoyl-sn-glycerol-3-phosphate O-acyltransferase (C14:0) (CoA Substrate)
   1-Hexadecanoyl-sn-glycerol-3-phosphate + Tetradecanoyl-CoA (C14:0) -> 1-hexadecanoyl-2-tetradecanoyl-sn-glycerol-3-phosphate + CoA  (cytoplasm)
   Genes: G_302778 or G_302917

111. Phosphatidate phosphatase (16:0/14:0)
   1-hexadecanoyl-2-tetradecanoyl-sn-glycerol-3-phosphate + H2O -> Phosphate + 1,2-Diacyl-sn-glycerol(16:0/14:0)  (cytoplasm)
   Genes: (G_309510 or G_302974) or G_311170

112. CDP-ethanolamine: diacylglycerol ethanolamine phosphotransferase (16:0/14:0)
   1,2-Diacyl-sn-glycerol(16:0/14:0) + CDP-ethanolamine -> CMP + H+ + Phosphatidylethanolamine(16:0/14:0)  (cytoplasm)
   Genes: G_302316 or G_303599

113. CDP-choline: diacylglycerol choline phosphotransferase (16:0/14:0)
   1,2-Diacyl-sn-glycerol(16:0/14:0) + CDP-choline -> CMP + H+ + Phosphatidylcholine(16:0/14:0)  (cytoplasm)
   Genes: G_302316 or G_303599

114. Diacylglycerol kinase(16:0/14:0)
   ATP + 1,2-Diacyl-sn-glycerol(16:0/14:0) -> ADP + H+ + 1-hexadecanoyl-2-tetradecanoyl-sn-glycerol-3-phosphate  (cytoplasm)
   Genes: G_306525

115. 2-lysophosphatidylethanolamine O-acyl transferase (18:1(9Z)/18:3(9Z,12Z,15Z))
   (9Z,12Z,15Z)-octadecatrienoyl-CoA + 1-18:1(9Z)-2-lysophosphatidylethanolamine -> Phosphatidylethanolamine(18:1(9Z)/18:3(9Z,12Z,15Z)) + CoA  (cytoplasm)
   Genes: G_306112

116. 2-lysophosphatidylethanolamine O-acyl transferase (18:1(9Z)/18:3(6Z,9Z,12Z))
   (6Z,9Z,12Z)-octadecatrienoyl-CoA + 1-18:1(9Z)-2-lysophosphatidylethanolamine -> CoA + Phosphatidylethanolamine(18:1(9Z)/18:3(6Z,9Z,12Z))  (cytoplasm)
   Genes: G_306112

117. 2-lysophosphatidylethanolamine O-acyl transferase (18:0/18:1(9Z))
   (9Z)-octadecenoyl-CoA + 1-18:0-2-lysophosphatidylethanolamine -> Phosphatidylethanolamine(18:0/18:1(9Z)) + CoA  (cytoplasm)
   Genes: G_306112

118. 1-Hexadecanoyl-sn-glycerol-3-phosphate O-acyltransferase (C18:1(9Z)) (CoA Substrate)
   1-Hexadecanoyl-sn-glycerol-3-phosphate + (9Z)-octadecenoyl-CoA -> CoA + 1-hexadecanoyl-2-9-octadecenoyl-sn-glycerol-3-phosphate  (cytoplasm)
   Genes: G_302778 or G_302917

119. 2-lysophosphatidylethanolamine O-acyl transferase (16:1(9Z)/18:2(9Z,12Z))
   1-16:1(9Z)-2-lysophosphatidylethanolamine + (9Z,12Z)-octadecadienoyl-CoA -> Phosphatidylethanolamine(16:1(9Z)/18:2(9Z,12Z)) + CoA  (cytoplasm)
   Genes: G_306112

120. Lysophosphatidylethanolamine hydrolase (14:0)
   1-14:0-2-lysophosphatidylethanolamine + H2O -> H+ + sn-Glycero-3-phosphoethanolamine + Tetradecanoate (C14:0)  (cytoplasm)
   Genes: G_301571 or G_310597

121. Lysophosphatidylcholine hydrolase (16:0)
   H2O + 1-16:0-2-lysophosphatidylcholine -> Hexadecanoate (C16:0) + H+ + sn-Glycero-3-phosphocholine  (cytoplasm)
   Genes: G_301571 or G_310597

122. 2-lysophosphatidylethanolamine O-acyl transferase (22:6(4Z,7Z,10Z,13Z,16Z,19Z)/18:1(9Z))
   1-22:6(4Z,7Z,10Z,13Z,16Z,19Z)-2-lysophosphatidylethanolamine + (9Z)-octadecenoyl-CoA -> Phosphatidylethanolamine(22:6(4Z,7Z,10Z,13Z,16Z,19Z)/18:1(9Z)) + CoA  (cytoplasm)
   Genes: G_306112

123. 2-lysophosphatidylethanolamine O-acyl transferase (14:0/18:3(9Z,12Z,15Z))
   (9Z,12Z,15Z)-octadecatrienoyl-CoA + 1-14:0-2-lysophosphatidylethanolamine -> Phosphatidylethanolamine(14:0/18:3(9Z,12Z,15Z)) + CoA  (cytoplasm)
   Genes: G_306112

124. 2-lysophosphatidylcholine O-acyl transferase (18:2(9Z,12Z)/22:6(4Z,7Z,10Z,13Z,16Z,19Z))
   1-18:2(9Z,12Z)-2-lysophosphatidylcholine + (4Z,7Z,10Z,13Z,16Z,19Z)-docosahexaenoyl-CoA -> Phosphatidylcholine(18:2(9Z,12Z)/22:6(4Z,7Z,10Z,13Z,16Z,19Z)) + CoA  (cytoplasm)
   Genes: G_306112

125. 2-lysophosphatidylethanolamine O-acyl transferase (14:0/18:2(9Z,12Z))
   1-14:0-2-lysophosphatidylethanolamine + (9Z,12Z)-octadecadienoyl-CoA -> CoA + Phosphatidylethanolamine(14:0/18:2(9Z,12Z))  (cytoplasm)
   Genes: G_306112

126. Phosphatidylglycerol phosphate phosphatase (16:0/16:0) chloroplast
   Phosphatidylglycerophosphate(16:0/16:0) + H2O -> Phosphatidylglycerol(16:0/16:0) + Phosphate  (chloroplast)

Subsystem: Phosphoglycerolipid metabolism